One subsystem of 38323.36 (emmamglass/PATHGENN), a genome-scale metabolic model of Bartonella henselae: 8 reactions and 7 genes.
The model file names no subsystems; reactions are grouped by the subsystem or pathway that their identifiers have in BiGG, VMH, KEGG or MetaCyc, so a group may be only a fragment of its pathway.
Gene identifiers with a prefix, such as bhe:BH04330, appear to be sequence matches in KEGG and can belong to other species.

1. 3,4-Dihydroxy-2-butanone 4-phosphate synthase, EC 4.1.99.12
   D-Ribulose5-phosphate → Formate + H+ + 3-4-dihydroxy-2-butanone4-phosphate  (cytosol)
   Genes: bhe:BH04330

2. 5-amino-6-(D-ribitylamino)uracil butanedionetransferase, EC 2.5.1.78
   3-4-dihydroxy-2-butanone4-phosphate + 4--1-D-Ribitylamino-5-aminouracil → 2 H2O + Phosphate + H+ + 6-7-Dimethyl-8--1-D-ribityllumazine  (cytosol)
   Genes: bhe:BH07580

3. 6,7-Dimethyl-8-(1-D-ribityl)lumazine:6,7-dimethyl-8-(1-D-ribityl), EC 2.5.1.9
   2 6-7-Dimethyl-8--1-D-ribityllumazine + H+ → Riboflavin + 4--1-D-Ribitylamino-5-aminouracil  (cytosol)
   Genes: bhe:BH07570

4. ATP:riboflavin 5'-phosphotransferase, EC 2.7.1.26
   ATP + Riboflavin ⇌ ADP + FMN  (cytosol)
   Genes: bhn:PRJBM_01301 or clo:HMPREF0868_0253 or sbr:SY1_23010

5. ATP:FMN adenylyltransferase, EC 2.7.7.2
   ATP + FMN → PPi + FAD  (cytosol)
   Genes: bhn:PRJBM_01301 or clo:HMPREF0868_0253 or sbr:SY1_23010

6. GTP 7,8-8,9-dihydrolase (diphosphate-forming), EC 3.5.4.25
   3 H2O + GTP → 2,5-Diamino-6-(5'-phosphoribosylamino)-4-pyrimidineone + PPi + Formate + 3 H+  (cytosol)
   Genes: bhe:BH04330

7. 2,5-Diamino-6-hydroxy-4-(5-phosphoribosylamino)-pyrimidine 2-aminohydrolase, EC 3.5.4.26
   H2O + H+ + 2,5-Diamino-6-(5'-phosphoribosylamino)-4-pyrimidineone → 5-Amino-6--5-phosphoribosylaminouracil + NH3  (cytosol)
   Genes: bhe:BH07560

8. 5-Amino-6-(5-Phosphoribitylamino)Uracil:Nadp+ 1'-Oxidoreductase, EC 1.1.1.193
   5-Amino-6--5-phosphoribitylaminouracil + NADP ⇌ NADPH + H+ + 5-Amino-6--5-phosphoribosylaminouracil  (cytosol)
   Genes: bhe:BH07560

Subsystem: Riboflavin metabolism